Lactobacillus plantarum strain K35 (Tjmoutinho/Lactobacillus), a genome-scale metabolic model of Lactiplantibacillus plantarum: subsystems with one or two reactions
The model file names no subsystems; reactions are grouped by the subsystem or pathway that their identifiers have in BiGG, VMH, KEGG or MetaCyc, so a group may be only a fragment of its pathway.

Biosynthesis of siderophore group nonribosomal peptides
1. Isochorismate pyruvate-hydrolase (rxn02177_c), EC 3.3.2.1
   H2O + Isochorismate => Pyruvate + 2,3-Dihydroxy-2,3-dihydrobenzoate  (cytosol)
   Genes: 1590_._326_._peg_._244

Limonene and pinene degradation
1. trans-2-Methyl-5-isopropylhexa-2,5-dienal dehydrogenase (rxn04271_c), EC 1.2.1.-
   H2O + NAD + trans-2-Methyl-5-isopropylhexa-2,5-dienal <=> NADH + 2 H+ + trans-2-Methyl-5-isopropylhexa-2,5-dienoic acid  (cytosol)
   Genes: 1590_._326_._peg_._1436
2. cis-2-Methyl-5-isopropylhexa-2,5-dienal dehydrogenase (rxn04270_c), EC 1.2.1.-
   H2O + NAD + cis-2-Methyl-5-isopropylhexa-2,5-dienal <=> NADH + 2 H+ + cis-2-Methyl-5-isopropylhexa-2,5-dienoic acid  (cytosol)
   Genes: 1590_._326_._peg_._1436

S-adenosyl-L-methionine cycle I
1. S-ribosylhomocysteine lyase (rxn05958_c), EC 4.4.1.21
   S-Ribosylhomocysteine => Homocysteine + 4-5-dihydroxy-2-3-pentanedione  (cytosol)
   Genes: 1590_._326_._peg_._3183

superpathway of purines degradation in plants
1. Guanosine aminohydrolase (rxn01547_c), EC 3.5.4.15
   H2O + H+ + Guanosine <=> NH3 + Xanthosine  (cytosol)
   Genes: 1590_._326_._peg_._1421

homospermidine biosynthesis
1. Spermidine:putrescine 4-aminobutyltransferase (propane-1,3-diamine-forming) (rxn01405_c), EC 2.5.1.44, 2.5.1.45
   Putrescine + Spermidine <=> 1,3-Propanediamine + Homospermidine  (cytosol)
   Genes: 1590_._326_._peg_._1488

(aminomethyl)phosphonate degradation
1. diphosphate phosphohydrolase (rxn00001_c), EC 3.6.1.1
   H2O + PPi => 2 Phosphate + H+  (cytosol)
   Genes: 1590_._326_._peg_._959

Tropane, piperidine and pyridine alkaloid biosynthesis
1. Putrescine:putrescine 4-aminobutyltransferase (ammonia-forming) (rxn00015_c), EC 2.5.1.44
   2 Putrescine <=> NH3 + Homospermidine  (cytosol)
   Genes: 1590_._326_._peg_._1488

2-deoxy-D-glucose 6-phosphate degradation
1. 2-deoxy-D-gluconate 3-dehydrogenase (rxn02842_c), EC 1.1.1.125
   NAD + 2-Deoxy-D-gluconate <=> NADH + H+ + 3-Dehydro-2-deoxy-D-gluconate  (cytosol)
   Genes: 1590_._326_._peg_._2114

Inositol phosphate metabolism
1. 1D-myo-Inositol 1-phosphate phosphohydrolase (rxn00881_c), EC 3.1.3.25
   H2O + Inositol 1-phosphate => Phosphate + L-Inositol  (cytosol)
   Genes: 1590_._326_._peg_._3451
2. 1D-myo-Inositol 4-phosphate phosphohydrolase (rxn00882_c), EC 3.1.3.25
   H2O + Inositol 4-phosphate => Phosphate + L-Inositol  (cytosol)
   Genes: 1590_._326_._peg_._3451

pyruvate fermentation to opines
1. N-(D-1-carboxyethyl)-beta-alanine:NAD+ oxidoreductase (beta-alanine-forming) (rxn00655_c), EC 1.5.1.26
   H2O + NAD + beta-Alanopine <=> NADH + Pyruvate + H+ + beta-Alanine  (cytosol)
   Genes: 1590_._326_._peg_._2387

L-proline biosynthesis II (from arginine)
1. L-Citrulline N5-carbamoyldihydrolase (rxn00465_c), EC 3.5.1.20
   H2O + 2 H+ + Citrulline <=> CO2 + NH3 + Ornithine  (cytosol)
   Genes: 1590_._326_._peg_._1437 or 1590_._326_._peg_._1825 or 1590_._326_._peg_._2138 or 1590_._326_._peg_._2778

poly(ribitol phosphate) wall teichoic acid biosynthesis I (B. subtilis)
1. UDP-N-acetyl-D-mannosamine:N-acetyl-beta-D-glucosaminyldiphosphoundecaprenol beta-1,4-N-acetylmannosaminyltransferase (rxn03852_c), EC 2.4.1.187
   UDP-N-acetyl-D-mannosamine + Undecaprenyl diphospho N-acetyl-glucosamine <=> UDP + N-Acetyl-beta-D-mannosaminyl-1,4-N-acetyl-D- glucosaminyldiphosphoundecaprenol  (cytosol)
   Genes: 1590_._326_._peg_._794

fructan biosynthesis
1. sucrose:sucrose 1'-beta-D-fructosyltransferase (rxn00012_c), EC 2.4.1.99
   2 Sucrose <=> D-Glucose + 1F-beta-D-Fructosylsucrose  (cytosol)
   Genes: 1590_._326_._peg_._1113 or 1590_._326_._peg_._795

glycerol degradation I
1. glycerol transport in/out via diffusion reversible (rxn05581_c)
   Glycerol [cytosol] <=> Glycerol [extracellular]
   Genes: 1590_._326_._peg_._2059 or 1590_._326_._peg_._2237 or 1590_._326_._peg_._2810 or 1590_._326_._peg_._2988 or 1590_._326_._peg_._480

citrate lyase activation
1. ATP:3'-dephospho-CoA 5-triphosphoribosyltransferase (rxn09320_c), EC 2.4.2.52, 2.7.8.25
   ATP + Dephospho-CoA <=> Adenine + 2'-(5''-triphosphoribosyl)-3'-dephospho-CoA  (cytosol)
   Genes: 1590_._326_._peg_._1333

Clavulanic acid biosynthesis
1. rxn03762 (rxn03762_c), EC 2.5.1.66
   L-Arginine + Glyceraldehyde3-phosphate <=> Phosphate + H+ + L-N2-(2-Carboxyethyl)arginine  (cytosol)
   Genes: 1590_._326_._peg_._1173 or 1590_._326_._peg_._1321

Synthesis and degradation of ketone bodies
1. acetyl-CoA:acetoacetyl-CoA C-acetyltransferase (thioester-hydrolysing, carboxymethyl-forming) (rxn01454_c), EC 2.3.3.10, 4.1.3.5
   H2O + Acetyl-CoA + Acetoacetyl-CoA => CoA + H+ + HMG-CoA  (cytosol)
   Genes: 1590_._326_._peg_._2547

Arachidonic acid metabolism
1. Glutathione: 15-HPETE oxidoreductase (rxn04841_c), EC 1.11.1.9
   2 GSH + 15(S)-HPETE <=> H2O + Oxidized glutathione + 15(S)-HETE  (cytosol)
   Genes: 1590_._326_._peg_._525
2. Glutathione: 5-HPETE oxidoreductase (rxn04840_c), EC 1.11.1.9
   2 GSH + 5(S)-HPETE <=> H2O + Oxidized glutathione + 5-HETE  (cytosol)
   Genes: 1590_._326_._peg_._525

Ether lipid metabolism
1. rxn07261 (rxn07261_c), EC 2.7.8.1
   CMP + 2 H+ + Plasmenylethanolamine <=> CDPethanolamine + 1-Alkenyl-2-acylglycerol  (cytosol)
   Genes: 1590_._326_._peg_._3491
2. CDPethanolamine:1-alkyl-2-acylglycerol ethanolaminephosphotransferase (rxn07100_c), EC 2.7.8.1
   CDPethanolamine + 1-Alkyl-2-acylglycerol <=> CMP + 2 H+ + 1-Alkyl-2-acylglycerophosphoethanolamine  (cytosol)
   Genes: 1590_._326_._peg_._3491

Lipoic acid metabolism
1. ATP:lipoate adenylyltransferase (rxn07584_c), EC 2.7.7.63
   ATP + Lipoate <=> PPi + Lipoyl-AMP  (cytosol)
   Genes: 1590_._326_._peg_._1077 or 1590_._326_._peg_._1078 or 1590_._326_._peg_._1494

succinoglycan biosynthesis
1. UDP galactose:undecaprenyl-phosphate galactose phosphotransferase (rxn01119_c), EC 2.7.8.6
   UDP-galactose + Undecaprenylphosphate <=> UMP + alpha-D-Galactosyl-diphosphoundecaprenol  (cytosol)
   Genes: 1590_._326_._peg_._1697 or 1590_._326_._peg_._2010 or 1590_._326_._peg_._2629 or 1590_._326_._peg_._3414

Polycyclic aromatic hydrocarbon degradation
1. rxn03921 (rxn03921_c), EC 1.2.1.-
   H2O + NAD + 1-Hydroxy-2-naphthaldehyde <=> NADH + 2 H+ + 1-Hydroxy-2-naphthoate  (cytosol)
   Genes: 1590_._326_._peg_._1436
2. 2-formylbenzoate:NAD+ oxidoreductase (rxn03915_c), EC 1.2.1.78
   H2O + NAD + o-Formylbenzoic acid <=> NADH + 2 H+ + Phthalate  (cytosol)
   Genes: 1590_._326_._peg_._1436

Chloroalkane and chloroalkene degradation
1. trans-3-Chloro-2-propene-1-ol:NAD+ oxidoreductase (rxn14054_c), EC 1.1.1.1
   NAD + trans-3-Chloro-2-propene-1-ol <=> NADH + H+ + 3-Chloroallyl aldehyde  (cytosol)
   Genes: 1590_._326_._peg_._1668 or 1590_._326_._peg_._247 or 1590_._326_._peg_._2698 or 1590_._326_._peg_._2951 or 1590_._326_._peg_._3304
2. cis-3-Chloro-2-propene-1-ol:NAD+ oxidoreductase (rxn14089_c), EC 1.1.1.1
   NAD + cis-3-Chloro-2-propene-1-ol <=> NADH + H+ + cis-3-Chloroallyl aldehyde  (cytosol)
   Genes: 1590_._326_._peg_._1668 or 1590_._326_._peg_._247 or 1590_._326_._peg_._2698 or 1590_._326_._peg_._2951 or 1590_._326_._peg_._3304

Flavone and flavonol biosynthesis
1. S-Adenosyl-L-methionine:5,7,4'-trihydroxyflavone 4'-O-methyltransferase (rxn02548_c), EC 2.1.1.75
   S-Adenosyl-L-methionine + Apigenin <=> S-Adenosyl-homocysteine + H+ + Acacetin  (cytosol)
   Genes: 1590_._326_._peg_._276 or 1590_._326_._peg_._613

Butanoate metabolism
1. (R)-Acetoin racemase (rxn02115_c), EC 5.1.2.4
   ACTN <=> (S)-Acetoin  (cytosol)
   Genes: 1590_._326_._peg_._213 or 1590_._326_._peg_._2142

rubber biosynthesis
1. Farnesyl diphosphate:Isopentenyl diphosphate farnesyl cistransferase (rxn03843_c), EC 2.5.1.-
   Isopentenyldiphosphate + Farnesyldiphosphate => PPi + H+ + trans,trans,cis-Geranylgeranyl diphosphate  (cytosol)
   Genes: 1590_._326_._peg_._2533

Nitrogen metabolism
1. nitrite:NADP+ oxidoreductase (rxn00572_c), EC 1.7.1.2, 1.7.1.3
   H2O + NADP + Nitrite <=> NADPH + H+ + Nitrate  (cytosol)
   Genes: 1590_._326_._peg_._2247

sophoraflavanone G biosynthesis
1. dimethylallyl-diphosphate:leachianone-G 2''-dimethylallyltransferase (rxn14090_c), EC 2.5.1.71
   DMAPP + Leachianone G <=> PPi + H+ + Sophoraflavanone G  (cytosol)
   Genes: 1590_._326_._peg_._174

galactitol degradation
1. galactitol-1-phosphate:NAD+ oxidoreductase (rxn03489_c), EC 1.1.1.251
   NAD + Galactitol 1-phosphate <=> NADH + L-Tagatose 6-phosphate  (cytosol)
   Genes: 1590_._326_._peg_._2148

glycerol degradation V
1. Phosphoenolpyruvate:glycerone phosphotransferase (rxn00745_c), EC 2.7.1.121
   Phosphoenolpyruvate + Glycerone <=> Pyruvate + Glycerone-phosphate  (cytosol)
   Genes: 1590_._326_._peg_._479 or 1590_._326_._peg_._479 or 1590_._326_._peg_._478 or (1590_._326_._peg_._476 or 1590_._326_._peg_._477)

Fatty Acid Degradation
1. primary_alcohol:NAD+ oxidoreductase (rxn05871_c), EC 1.1.1.1, 1.1.1.71
   NAD + 1-Alcohol <=> NADH + H+ + RCHO  (cytosol)
   Genes: 1590_._326_._peg_._1668 or 1590_._326_._peg_._247 or 1590_._326_._peg_._2698 or 1590_._326_._peg_._2951 or 1590_._326_._peg_._3304
2. Acetyl-CoA:acetyl-CoA C-acetyltransferase (rxn00178_c), EC 2.3.1.9
   2 Acetyl-CoA => CoA + Acetoacetyl-CoA  (cytosol)

heterolactic fermentation
1. rxn11040 (rxn11040_c), EC 1.1.1.343, 1.1.1.44
   NAD + 6-Phospho-D-gluconate <=> NADH + CO2 + D-Ribulose5-phosphate  (cytosol)
   Genes: 1590_._326_._peg_._142 or 1590_._326_._peg_._1714

ATP biosynthesis
1. F(1)-ATPase (rxn10042_c), EC 3.6.3.14, 7.1.2.2
   ADP [cytosol] + Phosphate [cytosol] + 4 H+ [extracellular] <=> H2O [cytosol] + ATP [cytosol] + 3 H+ [cytosol]
   Genes: 1590_._326_._peg_._1322 and 1590_._326_._peg_._1323 and 1590_._326_._peg_._1324 and 1590_._326_._peg_._1325

D-Alanine metabolism
1. alanine racemase (rxn00283_c), EC 5.1.1.1
   L-Alanine <=> D-Alanine  (cytosol)
   Genes: 1590_._326_._peg_._1184 or 1590_._326_._peg_._127
2. D-AlanineD-Alanine ligase (ADP-forming) (rxn00851_c), EC 6.3.2.4
   ATP + 2 D-Alanine => ADP + Phosphate + H+ + Ala-Ala  (cytosol)

Lipopolysaccharide biosynthesis
1. CTP:3-deoxy-D-manno-octulosonate cytidylyltransferase (rxn02405_c), EC 2.7.7.38
   CTP + KDO => PPi + H+ + CMP-KDO  (cytosol)
   Genes: 1590_._326_._peg_._2532

superpathway of methylglyoxal degradation
1. D-lactate dehydrogenase (rxn08783_c), EC 1.1.-.-, 1.1.2.4, 1.1.5.-
   D-Lactate + Ubiquinone-8 => Pyruvate + Ubiquinol-8  (cytosol)
   Genes: 1590_._326_._peg_._2539 or 1590_._326_._peg_._746

aerobic respiration I (cytochrome c)
1. dihydronicotinamide adenine dinucleotide-coenzyme Q reductase (rxn08975_c), EC 1.6.5.2, 1.6.5.3, 1.6.5.9
   NADH + H+ + Ubiquinone-8 => NAD + Ubiquinol-8  (cytosol)
   Genes: 1590_._326_._peg_._2937

dibenzothiophene desulfurization
1. 2'-hydroxybiphenyl-2-sulfinate sulfohydrolase (rxn05060_c), EC 3.13.1.3
   H2O + 2'-Hydroxybiphenyl-2-sulfinate <=> Sulfite + 2-Biphenylol  (cytosol)
   Genes: 1590_._326_._peg_._483 or 1590_._326_._peg_._498 or 1590_._326_._peg_._501

lactose degradation II
1. 3-Ketolactose galactohydrolase (rxn03273_c), EC 3.2.1.23
   H2O + 3-Ketolactose <=> beta-D-Glucose + 3-Keto-beta-D-galactose  (cytosol)
   Genes: 1590_._326_._peg_._2085

Carotenoid biosynthesis
1. violaxanthin-neoxanthin isomerase (epoxide-opening) (rxn04757_c), EC 5.3.99.9
   Violaxanthin <=> Neoxanthin  (cytosol)
   Genes: 1590_._326_._peg_._609 or 1590_._326_._peg_._830
2. violaxanthin-neoxanthin isomerase (epoxide-opening) (rxn04760_c), EC 5.3.99.9
   9'-cis-Neoxanthin <=> 9-cis-Violaxanthin  (cytosol)
   Genes: 1590_._326_._peg_._609 or 1590_._326_._peg_._830

Cyanoamino acid metabolism
1. (Z)-phenylacetaldehyde-oxime hydro-lyase (rxn07454_c), EC 4.99.1.7
   (Z)-Phenylacetaldehyde oxime <=> H2O + Benzyl cyanide  (cytosol)
   Genes: 1590_._326_._peg_._1184

ophiobolin F biosynthesis
1. geranylgeranyl-diphosphate:isopentenyl-diphosphate transtransferase (rxn05287_c), EC 2.5.1.81
   Isopentenyldiphosphate + Geranylgeranyl diphosphate => PPi + H+ + pendp  (cytosol)
   Genes: (1590_._326_._peg_._1038 or 1590_._326_._peg_._981) or 1590_._326_._peg_._982

Metabolism of xenobiotics by cytochrome P450
1. Trichloroethanol:NAD+ oxidoreductase (rxn04908_c), EC 1.1.1.1
   NADH + H+ + Chloral hydrate <=> H2O + NAD + Trichloroethanol  (cytosol)
   Genes: 1590_._326_._peg_._1668 or 1590_._326_._peg_._247 or 1590_._326_._peg_._2698 or 1590_._326_._peg_._2951 or 1590_._326_._peg_._3304

Glycosphingolipid biosynthesis - ganglio series
1. CMP-N-acetylneuraminate:alpha-N-acetylneuraminyl-2,3-beta-D-galactoside alpha-2,8-N-acetylneuraminyltransferase (rxn06735_c), EC 2.4.99.8
   CMP-N-acetylneuraminate + GM3 <=> CMP + H+ + GD3  (cytosol)
   Genes: 1590_._326_._peg_._195
2. D-Galactosyl-N-acetyl-D-galactosaminyl-(N-acetylneuraminyl)-D- galactosyl-D-glucosylceramide galactohydrolase (rxn11612_c), EC 3.2.1.23
   H2O + GM1 <=> Galactose + GM2  (cytosol)
   Genes: 1590_._326_._peg_._2085

Benzoate degradation
1. 4-Carboxymuconolactone carboxy-lyase (rxn02483_c), EC 4.1.1.44
   H+ + 4-Carboxymuconolactone => CO2 + 3-oxoadipate-enol-lactone  (cytosol)
   Genes: 1590_._326_._peg_._1649 or 1590_._326_._peg_._580
2. 4-hydroxybenzoate,NADPH:oxygen oxidoreductase (1-hydroxylating, decarboxylating) (rxn00963_c), EC 1.14.13.64
   H2O + NADP + CO2 + Quinol => NADPH + O2 + 2 H+ + 4-Hydroxybenzoate  (cytosol)

L-methionine salvage from L-homocysteine
1. S-methylmethionine homocysteine transmethylase (rxn08703_c), EC 2.1.1.10
   Homocysteine + S-Methyl-L-methionine <=> 2 L-Methionine + H+  (cytosol)
   Genes: 1590_._326_._peg_._2351

Zeatin biosynthesis
1. 2-Isopentenyl-diphosphate:ATP delta2-isopentenyltransferase (rxn07841_c), EC 2.5.1.-, 2.5.1.112
   ATP + DMAPP <=> PPi + H+ + Isopentenyl-ATP  (cytosol)
   Genes: 1590_._326_._peg_._2562
2. 2-Isopentenyl-diphosphate:ADP delta2-isopentenyltransferase (rxn07842_c), EC 2.5.1.-, 2.5.1.112
   ADP + DMAPP <=> PPi + H+ + Isopentenyl-ADP  (cytosol)
   Genes: 1590_._326_._peg_._2562

L-lysine biosynthesis V
1. rxn04658 (rxn04658_c), EC 1.2.1.-
   NADPH + H+ + N2-Acetyl-L-aminoadipyl-delta-phosphate => NADP + Phosphate + N2-Acetyl-L-aminoadipate semialdehyde  (cytosol)
   Genes: 1590_._326_._peg_._1436

Sesquiterpenoid and triterpenoid biosynthesis
1. (2E,6E)-farnesyl-diphosphate lyase [(3E,6E)-alpha-farnesene-forming] (rxn14294_c), EC 4.2.3.46
   Farnesyldiphosphate <=> PPi + H+ + alpha-Farnesene  (cytosol)
   Genes: 1590_._326_._peg_._2519

superpathway of cytosolic glycolysis (plants), pyruvate dehydrogenase and TCA cycle
1. 2-Oxoglutarate dehydrogenase complex (rxn08094_c), EC 1.2.1.M9, 1.2.4.2, 1.8.1.4
   NAD + CoA + 2-Oxoglutarate <=> NADH + CO2 + Succinyl-CoA  (cytosol)
   Genes: 1590_._326_._peg_._1948

Drug metabolism - other enzymes
1. 5-fluorouridine monophosphate:diphosphate phospho-alpha-D-ribosyl-transferase (rxn11759_c), EC 2.4.2.10
   PRPP + 5-FU <=> PPi + 5-Fluorouridine monophosphate  (cytosol)
   Genes: 1590_._326_._peg_._1068
2. 5'-deoxy-5-fluorocytidine aminohydrolase (rxn11749_c), EC 3.5.4.5
   H2O + H+ + 5'-Deoxy-5-fluorocytidine <=> NH3 + Doxifluridine  (cytosol)
   Genes: 1590_._326_._peg_._192

Styrene degradation
1. AMID5 (rxn03839_c), EC 3.5.1.4
   H2O + Acrylamide => NH3 + Acrylate  (cytosol)
   Genes: 1590_._326_._peg_._3031

C5-Branched dibasic acid metabolism
1. methyloxaloacetate carboxy-lyase (2-oxobutanoate-forming) (rxn00736_c), EC 4.1.1.3
   CO2 + 2-Oxobutyrate <=> H+ + Methyloxaloacetate  (cytosol)
   Genes: 1590_._326_._peg_._309

Tyrosine metabolism
1. 4-Hydroxyphenylpyruvate:oxygen oxidoreductase (decarboxylating) (rxn00033_c), EC 1.2.3.13
   O2 + 2 p-hydroxyphenylpyruvate <=> 2 CO2 + 2 4-Hydroxyphenylacetate  (cytosol)
   Genes: 1590_._326_._peg_._1484 or 1590_._326_._peg_._2176 or 1590_._326_._peg_._2178 or 1590_._326_._peg_._725 or 1590_._326_._peg_._727
2. 3,4-Dihydroxyphenylethyleneglycol:NAD+ oxidoreductase (rxn03333_c), EC 1.1.1.1
   NAD + 3,4-Dihydroxyphenylethyleneglycol <=> NADH + H+ + 3,4-Dihydroxymandelaldehyde  (cytosol)
   Genes: 1590_._326_._peg_._1668 or 1590_._326_._peg_._247 or 1590_._326_._peg_._2698 or 1590_._326_._peg_._2951 or 1590_._326_._peg_._3304

sedoheptulose bisphosphate bypass
1. ATP:Sedoheptulose 7-phosphate 1-phosphotransferase (rxn01343_c), EC 2.7.1.11
   ATP + Sedoheptulose7-phosphate <=> ADP + H+ + Sedoheptulose 1,7-bisphosphate  (cytosol)
   Genes: 1590_._326_._peg_._2412 or (1590_._326_._peg_._1764 or 1590_._326_._peg_._418)

pentose phosphate pathway (oxidative branch) I
1. D-glucose-6-phosphate:NADP+ 1-oxidoreductase (rxn00604_c), EC 1.1.1.363, 1.1.1.49
   NADP + D-glucose-6-phosphate <=> NADPH + H+ + 6-phospho-D-glucono-1-5-lactone  (cytosol)
   Genes: 1590_._326_._peg_._1522

superpathway of pentose and pentitol degradation
1. D-Arabinonate hydro-lyase (rxn02172_c), EC 4.2.1.5
   D-Arabinonate <=> H2O + 2-Dehydro-3-deoxy-D-xylonate  (cytosol)
   Genes: 1590_._326_._peg_._2837

L-leucine degradation I
1. 4-methyl-2-oxopentanoate:NAD+ oxidoreductase (CoA-mehtylpropanoylating) (rxn01207_c), EC 1.2.1.25
   NAD + CoA + 4MOP => NADH + CO2 + Isovaleryl-CoA  (cytosol)

L-isoleucine degradation I
1. (S)-3-methyl-2-oxopentanoate:NAD+ 2-oxidoreductase (CoA-methylbutanoylating) (rxn02269_c), EC 1.2.1.-, 1.2.1.25
   NAD + CoA + 3MOP => NADH + CO2 + 2-Methylbutyryl-CoA  (cytosol)

enterobacterial common antigen biosynthesis
1. UDP-N-acetyl-D-glucosamine:undecaprenyl-phosphate N-acetyl-D-glucosamine phosphotransferase (rxn08040_c), EC 2.7.8.33
   UDP-N-acetylglucosamine + Undecaprenylphosphate => UMP + Undecaprenyl diphospho N-acetyl-glucosamine  (cytosol)

superpathway of ergosterol biosynthesis I
1. Squalene synthase (rxn04147_c), EC 2.5.1.21
   NADP + 2 PPi + H+ + Supraene => NADPH + 2 Farnesyldiphosphate  (cytosol)